One subsystem of The Consensus Genome-Scale Metabolic Model of Yeast (SystemsBioinformatics/pub-data), a genome-scale metabolic model of Saccharomyces cerevisiae S288C: 50 reactions and 39 genes.

1. 2,3-diketo-5-methylthio-1-phosphopentane degradation reaction, EC 1.13.11.54, 3.1.3.77
   5-(methylsulfanyl)-2,3-dioxopentyl phosphate + 3 H2O -> 4-methylthio-2-oxobutanoate + formate + 6 H+ + phosphate  (cytoplasm)
   Genes: UTR4 and ADI1

2. 2-oxo-4-methyl-3-carboxypentanoate decarboxylation, EC 2.6.1.42
   (2S)-2-isopropyl-3-oxosuccinate + H+ -> 4-methyl-2-oxopentanoate + CO2  (cytoplasm)
   Genes: BAT2

3. leucine transaminase, EC 2.6.1.42
   2-oxoglutarate + L-leucine <-> 4-methyl-2-oxopentanoate + L-glutamate  (cytoplasm)
   Genes: BAT2

4. 2-aminoadipate transaminase, EC 2.6.1.39, 2.6.1.57, 2.6.1.7
   2-oxoadipic acid + L-glutamate <-> 2-oxoglutarate + L-2-aminoadipate  (cytoplasm)
   Genes: YER152C or ARO8 or BNA3

5. aspartate transaminase, EC 2.6.1.1
   2-oxoglutarate + L-aspartate <-> L-glutamate + oxaloacetate  (cytoplasm)
   Genes: AAT2

6. gamma-glutamylcysteine synthetase, EC 6.3.2.2
   ATP + L-cysteine + L-glutamate -> ADP + H+ + L-gamma-glutamyl-L-cysteine + phosphate  (cytoplasm)
   Genes: GSH1

7. glutathione synthetase, EC 6.3.2.3
   ATP + L-gamma-glutamyl-L-cysteine + L-glycine -> ADP + glutathione + H+ + phosphate  (cytoplasm)
   Genes: GSH2

8. isoleucine transaminase, EC 2.6.1.42
   2-oxoglutarate + L-isoleucine <-> (S)-3-methyl-2-oxopentanoate + L-glutamate  (cytoplasm)
   Genes: BAT2

9. phenylalanine transaminase, EC 2.6.1.39, 2.6.1.57
   2-oxoglutarate + L-phenylalanine <-> keto-phenylpyruvate + L-glutamate  (cytoplasm)
   Genes: ARO8
   Note: NOTES: MetaNetX ID curated (PR #220)

10. tyrosine transaminase, EC 2.6.1.39, 2.6.1.57
   3-(4-hydroxyphenyl)pyruvate + L-glutamate <-> 2-oxoglutarate + L-tyrosine  (cytoplasm)
   Genes: ARO8

11. L-erythro-4-hydroxyglutamate:2-oxoglutarate aminotransferase, EC 2.6.1.1
   2-oxoglutarate + erythro-4-hydroxy-L-glutamic acid -> 4-hydroxy-2-oxoglutarate + L-glutamate  (cytoplasm)
   Genes: AAT2

12. valine transaminase, EC 2.6.1.42
   2-oxoglutarate + L-valine <-> 3-methyl-2-oxobutanoate + L-glutamate  (cytoplasm)
   Genes: BAT2

13. tryptophan transaminase, EC 2.6.1.39, 2.6.1.57
   2-oxoglutarate + L-tryptophan -> indole-3-pyruvate + L-glutamate  (cytoplasm)
   Genes: ARO8

14. 2-oxo-4-methyl-3-carboxypentanoate decarboxylation, EC 2.6.1.42
   (2S)-2-isopropyl-3-oxosuccinate + H+ -> 4-methyl-2-oxopentanoate + CO2  (mitochondrion)
   Genes: BAT1

15. leucine transaminase, EC 2.6.1.42
   2-oxoglutarate + L-leucine <-> 4-methyl-2-oxopentanoate + L-glutamate  (mitochondrion)
   Genes: BAT1

16. aspartate transaminase, EC 2.6.1.1
   L-glutamate + oxaloacetate -> 2-oxoglutarate + L-aspartate  (mitochondrion)
   Genes: AAT1

17. isoleucine transaminase, EC 2.6.1.42
   2-oxoglutarate + L-isoleucine <-> (S)-3-methyl-2-oxopentanoate + L-glutamate  (mitochondrion)
   Genes: BAT1

18. valine transaminase, mitochondiral, EC 2.6.1.42
   2-oxoglutarate + L-valine <-> 3-methyl-2-oxobutanoate + L-glutamate  (mitochondrion)
   Genes: BAT1

19. L-erythro-4-hydroxyglutamate:2-oxoglutarate aminotransferase, EC 2.6.1.1
   2-oxoglutarate + erythro-4-hydroxy-L-glutamic acid -> 4-hydroxy-2-oxoglutarate + L-glutamate  (mitochondrion)
   Genes: AAT1

20. aspartate kinase, EC 2.7.2.4
   ATP + L-aspartate -> 4-phospho-L-aspartate + ADP  (cytoplasm)
   Genes: HOM3

21. aspartate-semialdehyde dehydrogenase, EC 1.2.1.11
   4-phospho-L-aspartate + H+ + NADPH -> L-aspartate 4-semialdehyde + NADP(+) + phosphate  (cytoplasm)
   Genes: HOM2

22. homoserine dehydrogenase (NADH), EC 1.1.1.3
   H+ + L-aspartate 4-semialdehyde + NADH -> L-homoserine + NAD  (cytoplasm)
   Genes: HOM6

23. homoserine O-trans-acetylase, EC 2.3.1.31
   acetyl-CoA + L-homoserine -> CoA + O-acetyl-L-homoserine  (cytoplasm)
   Genes: MET2

24. cystathionine gamma-synthase, EC 2.5.1.48
   L-cysteine + O-acetyl-L-homoserine -> acetate + H+ + L-cystathionine  (cytoplasm)
   Genes: STR2

25. cystathionine b-lyase, EC 4.4.1.8
   H2O + L-cystathionine -> ammonium + L-homocysteine + pyruvate  (cytoplasm)
   Genes: IRC7 or STR3

26. 5-methyltetrahydropteroyltriglutamate-homocysteine S-methyltransferase, EC 2.1.1.14
   5-methyltetrahydropteroyltri-L-glutamic acid + L-homocysteine -> L-methionine + tetrahydropteroyltri-L-glutamic acid  (cytoplasm)
   Genes: MET6

27. methionine adenosyltransferase, EC 2.5.1.6
   ATP + H2O + L-methionine -> diphosphate + phosphate + S-adenosyl-L-methionine  (cytoplasm)
   Genes: SAM2 or SAM1

28. adenosylmethionine decarboxylase, EC 4.1.1.50
   H+ + S-adenosyl-L-methionine -> CO2 + S-adenosylmethioninamine  (cytoplasm)
   Genes: SPE2

29. spermidine synthase, EC 2.5.1.16
   putrescine + S-adenosylmethioninamine -> 5'-S-methyl-5'-thioadenosine + H+ + spermidine  (cytoplasm)
   Genes: SPE3

30. 5'-methylthioadenosine phosphorylase, EC 2.4.2.28
   5'-S-methyl-5'-thioadenosine + phosphate -> adenine + S-methyl-5-thio-alpha-D-ribose 1-phosphate  (cytoplasm)
   Genes: MEU1

31. spermine synthase, EC 2.5.1.22
   S-adenosylmethioninamine + spermidine -> 5'-S-methyl-5'-thioadenosine + H+ + spermine  (cytoplasm)
   Genes: SPE4

32. homocysteine S-methyltransferase, EC 2.1.1.10
   L-homocysteine + S-adenosyl-L-methionine -> H+ + L-methionine + S-adenosyl-L-homocysteine  (cytoplasm)
   Genes: MHT1 or SAM4

33. adenosylhomocysteinase, EC 3.3.1.1
   H2O + S-adenosyl-L-homocysteine -> adenosine + L-homocysteine  (cytoplasm)
   Genes: SAH1

34. cystathionine beta-synthase, EC 4.2.1.22
   L-homocysteine + L-serine -> H2O + L-cystathionine  (cytoplasm)
   Genes: CYS4

35. cystathionine g-lyase, EC 4.4.1.1
   H2O + L-cystathionine -> 2-oxobutanoate + ammonium + L-cysteine  (cytoplasm)
   Genes: CYS3

36. O-succinylhomoserine lyase (L-cysteine), EC 4.4.1.1
   L-cysteine + O-succinyl-L-homoserine <-> H+ + L-cystathionine + succinate  (cytoplasm)
   Genes: HSU1 or YML082W or CYS3

37. methionine synthase, EC 2.1.1.14
   5-methyltetrahydrofolate + L-homocysteine -> L-methionine + THF  (cytoplasm)
   Genes: MET6
   Note: NOTES: model.S(601,584) curated (PR #222)

38. O-acetylhomoserine (thiol)-lyase, EC 2.5.1.47, 2.5.1.49
   methanethiol + O-acetyl-L-homoserine -> acetate + H+ + L-methionine  (cytoplasm)
   Genes: MET17

39. O-acetylhomoserine (thiol)-lyase, EC 2.5.1.47, 2.5.1.49
   hydrogen sulfide + O-acetyl-L-homoserine -> acetate + L-homocysteine  (cytoplasm)
   Genes: MET17
   Note: NOTES: model.S(601,655) curated (PR #222)

40. homoserine dehydrogenase (NADP), EC 1.1.1.3
   H+ + L-aspartate 4-semialdehyde + NADPH -> L-homoserine + NADP(+)  (cytoplasm)
   Genes: HOM6

41. cysteine synthase, EC 2.5.1.47, 2.5.1.49
   hydrogen sulfide + O-acetyl-L-serine -> acetate + L-cysteine  (cytoplasm)
   Genes: MET17
   Note: NOTES: model.S(601,277) curated (PR #222)

42. L-serine deaminase, EC 4.3.1.17, 4.3.1.19
   L-serine -> ammonium + pyruvate  (cytoplasm)
   Genes: CHA1

43. L-threonine deaminase, EC 4.3.1.17, 4.3.1.19
   L-threonine -> 2-oxobutanoate + ammonium  (cytoplasm)
   Genes: CHA1

44. malate dehydrogenase, EC 1.1.1.37
   (S)-malate + NAD -> H+ + NADH + oxaloacetate  (mitochondrion)
   Genes: MDH1

45. malate dehydrogenase, cytoplasmic, EC 1.1.1.37
   (S)-malate + NAD -> H+ + NADH + oxaloacetate  (cytoplasm)
   Genes: MDH2

46. malate dehydrogenase, peroxisomal, EC 1.1.1.37
   (S)-malate + NAD <-> H+ + NADH + oxaloacetate  (peroxisome)
   Genes: MDH3

47. aspartate transaminase, EC 2.6.1.1
   2-oxoglutarate + L-aspartate <-> L-glutamate + oxaloacetate  (peroxisome)
   Genes: AAT2

48. tyrosine transaminase, EC 2.6.1.1
   3-(4-hydroxyphenyl)pyruvate + L-glutamate -> 2-oxoglutarate + L-tyrosine  (peroxisome)
   Genes: AAT2

49. L-erythro-4-hydroxyglutamate:2-oxoglutarate aminotransferase, EC 2.6.1.1
   2-oxoglutarate + erythro-4-hydroxy-L-glutamic acid -> 4-hydroxy-2-oxoglutarate + L-glutamate  (peroxisome)
   Genes: AAT2

50. purine-nucleoside phosphorylase, EC 2.4.2.1, 2.4.2.28, 3.2.2.3
   nicotinamide ribose + phosphate -> alpha-D-ribose 1-phosphate(2-) + H+ + nicotinamide  (cytoplasm)
   Genes: URH1 and MEU1 and PNP1

Subsystem: Cysteine and methionine metabolism